Reactions with no subsystem in Dialister sp. UBA1703
Subsystem of 1946415.0 (lanl/friendlyNets), a genome-scale metabolic model of Dialister sp. UBA1703. It holds 166 reactions and 144 genes.

reaction | equation | compartment | EC | gene rule | PMID
rxn05250_c0: FACOAL160(ISO) | CoA + fa6 + ATP => AMP + fa6coa + PPi | cytosol | 6.2.1.3 | MCI6792828.1 | -
rxn05457_c0: [Acyl-carrier-protein] acetyltransferase | Myristoyl-ACP + CoA <=> Myristoyl-CoA + ACP | cytosol | - | MCI6791716.1 | -
rxn05459_c0: stearyl-ACP:[acyl-carrier-protein] transferase | Octodecanoyl-ACP + CoA + H+ <=> strcoa + ACP | cytosol | 2.3.1.3 | MCI6791716.1 | -
rxn08017_c0: acyl-[acyl-carrier-protein] synthetase  (n-C16:1) | hexadecenoate + ATP + ACP => Hexadecenoyl-ACP + PPi + AMP + 2 H+ | cytosol | 6.2.1.20 | MCI6791718.1 | -
rxn08020_c0: laurate-[acyl-carrier-protein] ligase | ddca + ATP + ACP => PPi + AMP + H+ + Dodecanoyl-ACP | cytosol | 6.2.1.20 | MCI6791718.1 | -
rxn08546_c0: glycerol-3-phosphate acyltransferase (C12:0) | Glycerol-3-phosphate + Dodecanoyl-ACP => 1-dodecanoyl-sn-glycerol 3-phosphate + ACP | cytosol | 2.3.1.15 | MCI6791718.1 | -
rxn08015_c0: acyl-[acyl-carrier-protein] synthetase  (n-C14:1) | tetradecenoate + ATP + ACP => PPi + AMP + 2 H+ + Tetradecenoyl-ACP | cytosol | 6.2.1.20 | MCI6791718.1 | -
rxn08548_c0: glycerol-3-phosphate acyltransferase (C14:1) | Tetradecenoyl-ACP + 2 H+ + Glycerol-3-phosphate => 1-tetradec-7-enoyl-sn-glycerol 3-phosphate + ACP | cytosol | 2.3.1.15 | MCI6791718.1 | -
bio1: biomass | 0.00280616 Heme + 0.00280616 Riboflavin + 0.00280616 Siroheme + 0.00280616 FMN + 0.0311453 Phosphatidylglycerol dioctadecanoyl + 0.00280616 Sulfate + 0.00280616 Mn2+ + 0.0250106 core oligosaccharide lipid A + 0.00280616 2-Demethylmenaquinone 8 + 0.00280616 Ca2+ + 0.0311453 Stearoylcardiolipin (B. subtilis) + 0.00280616 Cl- + 0.00280616 FAD + 0.00280616 Calomide + 0.00280616 Tetrahydrofolate + 0.00280616 Ubiquinone-8 + 0.00280616 Fe2+ + 0.0250106 Peptidoglycan polymer (n subunits) + 0.00280616 Menaquinone 8 + 0.00280616 NAD + 40.1102 ATP + 0.219088 L-Glutamate + 0.0908319 UTP + 0.00280616 Spermidine + 0.00280616 CoA + 0.0311453 phosphatidylethanolamine dioctadecanoyl + 0.427934 L-Alanine + DNA replication + 0.00280616 Zn2+ + 0.211073 L-Threonine + 0.00280616 10-Formyltetrahydrofolate + 0.00280616 Pyridoxal phosphate + 0.00280616 BIOT + 0.00280616 ACP + 0.246697 L-Arginine + 0.00280616 S-Adenosyl-L-methionine + 0.0157642 TTP + Protein biosynthesis + 0.135407 GTP + 0.375389 L-Leucine + 0.00280616 GSH + 0.00280616 Co2+ + 0.00280616 Cu2+ + 0.200831 L-Aspartate + 0.184355 L-Proline + 0.0841036 CTP + 0.241799 L-Isoleucine + 0.219088 L-Glutamine + 0.00280616 NADP + 0.00280616 5-Methyltetrahydrofolate + 0.50987 Glycine + 0.154519 L-Phenylalanine + RNA transcription + 0.00280616 Putrescine + 0.0162769 dCTP + 0.200831 L-Asparagine + 0.127801 L-Methionine + 0.00280616 UDP-N-acetylglucosamine + 0.0157642 dATP + 0.352233 L-Valine + 0.0250106 Bactoprenyl diphosphate + 0.120677 L-Tyrosine + 0.0472019 L-Tryptophan + 0.0162769 dGTP + 0.00280616 fe3 + 0.0761465 L-Cysteine + 0.00280616 TPP + 0.0792636 L-Histidine + 35.5403 H2O + 0.179456 L-Serine + 0.00280616 K+ + 0.285438 L-Lysine + 0.00280616 Mg => 0.00280616 apo-ACP + Biomass + 40 ADP + 40 H+ + 0.4846 PPi + 39.9972 Phosphate + 0.00280616 Dimethylbenzimidazole + 0.0250106 Peptidoglycan polymer (n-1 subunits) + 0.00280616 Cobinamide | cytosol | - | - | -
rxn10199_c0: Peptidoglycan subunit synthesis | Peptidoglycan polymer (n-1 subunits) + Undecaprenyl-diphospho-N-acetylmuramoyl--N-acetylglucosamine-L-ala-D-glu-meso-2-6-diaminopimeloyl-D-ala-D-ala <=> Peptidoglycan polymer (n subunits) + Bactoprenyl diphosphate | cytosol | - | MCI6791906.1 or MCI6792368.1 | -
rxn09023_c0: O16 antigen polymerase (periplasm) | (O16 antigen)x2 undecaprenyl diphosphate + O16 antigen undecaprenyl diphosphate <=> Bactoprenyl diphosphate + (O16 antigen)x3 undecaprenyl diphosphate | cytosol | - | MCI6792497.1 | -
rxn09022_c0: O16 antigen polymerase (periplasm) | 2 O16 antigen undecaprenyl diphosphate <=> Bactoprenyl diphosphate + (O16 antigen)x2 undecaprenyl diphosphate | cytosol | - | MCI6792497.1 | -
rxn13783_c0: DNA replication | => DNA replication | cytosol | - | ((MCI6792357.1 or MCI6792569.1) and MCI6791627.1 and MCI6792248.1 and MCI6792907.1 and MCI6791907.1 and MCI6791912.1 and MCI6791776.1 and MCI6792418.1 and MCI6791628.1 and (MCI6792337.1 or MCI6792562.1) and MCI6792500.1 and MCI6792951.1) or MCI6792604.1 or MCI6791900.1 | -
rxn12637_c0: aminopeptidase | H2O + gly-asp-L <=> Glycine + L-Aspartate | cytosol | 3.4.13.18 | MCI6792788.1 or MCI6792633.1 | -
rxn12846_c0: Gly-Phe aminopeptidase | Gly-Phe + H2O <=> L-Phenylalanine + Glycine | cytosol | 3.4.11.2 | MCI6792788.1 or MCI6792633.1 | -
rxn12641_c0: aminopeptidase | H2O + L-alanylglycine <=> L-Alanine + Glycine | cytosol | 3.4.13.18 | MCI6792788.1 or MCI6792633.1 | -
rxn12847_c0: Gly-Try aminopeptidase | Gly-Tyr + H2O <=> L-Tyrosine + Glycine | cytosol | 3.4.11.2 | MCI6792788.1 or MCI6792633.1 | -
rxn12646_c0: aminopeptidase | Gly-Gln + H2O <=> Glycine + L-Glutamine | cytosol | 3.4.13.18 | MCI6792788.1 or MCI6792633.1 | -
rxn12844_c0: Gly-Cys aminopeptidase | Gly-Cys + H2O <=> Glycine + L-Cysteine | cytosol | 3.4.11.2 | MCI6792788.1 or MCI6792633.1 | -
rxn12634_c0: methionyl aminopeptidase | gly-glu-L + H2O <=> L-Glutamate + Glycine | cytosol | - | MCI6792788.1 or MCI6792633.1 | -
rxn01210_c0: 10-Formyltetrahydrofolate:L-glutamate ligase (ADP-forming) | 10-Formyltetrahydrofolate + ATP + L-Glutamate => Phosphate + 10-Formyl-THF-L-glutamate + ADP + H+ | cytosol | 6.3.2.12, 6.3.2.17 | MCI6792564.1 and MCI6792564.1 | -
rxn12640_c0: methionyl aminopeptidase | H2O + ala-L-glu-L <=> L-Glutamate + L-Alanine | cytosol | - | MCI6792788.1 or MCI6792633.1 | -
rxn12644_c0: methionyl aminopeptidase | H2O + ala-L-Thr-L <=> L-Threonine + L-Alanine | cytosol | - | MCI6792788.1 or MCI6792633.1 | -
rxn12639_c0: aminopeptidase | Ala-Gln + H2O <=> L-Alanine + L-Glutamine | cytosol | 3.4.13.18 | MCI6792788.1 or MCI6792633.1 | -
rxn12633_c0: aminopeptidase | H2O + ala-L-asp-L <=> L-Alanine + L-Aspartate | cytosol | 3.4.13.18 | MCI6792788.1 or MCI6792633.1 | -
rxn12642_c0: aminopeptidase | Ala-His + H2O <=> L-Alanine + L-Histidine | cytosol | 3.4.13.18 | MCI6792788.1 or MCI6792633.1 | -
rxn12636_c0: methionyl aminopeptidase | met-L-ala-L + H2O + H+ <=> L-Alanine + L-Methionine | cytosol | - | MCI6792788.1 or MCI6792633.1 | -
rxn11251_c0: UDP-N-acetylmuramate-alanine ligase | ATP + L-Alanine + UDP-MurNAc => H2O + ADP + Phosphate + UDP-N-acetylmuramoyl-L-alanine | cytosol | - | - | -
rxn12635_c0: aminopeptidase | H2O + Gly-Met <=> Glycine + L-Methionine | cytosol | 3.4.13.18 | MCI6792788.1 or MCI6792633.1 | -
rxn12845_c0: Gly-Leu aminopeptidase | Gly-Leu + H2O <=> Glycine + L-Leucine | cytosol | 3.4.11.2 | MCI6792788.1 or MCI6792633.1 | -
rxn12645_c0: methionyl aminopeptidase | H2O + gly-asn-L <=> L-Asparagine + Glycine | cytosol | - | MCI6792788.1 or MCI6792633.1 | -
rxn08084_c0: 1-tetradecanoyl-sn-glycerol 3-phosphate O-acyltransferase (n-C14:0) | 1-tetradecanoyl-sn-glycerol 3-phosphate + H+ + Myristoyl-ACP => 1,2-ditetradecanoyl-sn-glycerol 3-phosphate + ACP | cytosol | 2.3.1.51 | MCI6791863.1 | -
rxn08307_c0: CDP-diacylglycerol synthetase (n-C14:0) | CTP + 1,2-ditetradecanoyl-sn-glycerol 3-phosphate => PPi + H+ + CDP-1,2-ditetradecanoylglycerol | cytosol | 2.7.7.41 | MCI6792107.1 | -
rxn09206_c0: Phosphatidylserine syntase (n-C14:0) | CDP-1,2-ditetradecanoylglycerol + L-Serine => phosphatidylserine ditetradecanoyl + CMP + 2 H+ | cytosol | 2.7.8.8 | MCI6792904.1 | -
rxn09198_c0: Phosphatidylserine decarboxylase (n-C14:0) | 2 H+ + phosphatidylserine ditetradecanoyl => phosphatidylethanolamine ditetradecanoyl + CO2 | cytosol | 4.1.1.65 | MCI6792903.1 | -
rxn10225_c0: isohexadecanoyl-phosphatidate cytidylyltransferase | 1,2-diisohexadecanoyl-sn-glycerol 3-phosphate + CTP => PPi + H+ + CDP-1,2-diisohexadecanoylglycerol | cytosol | 2.7.7.41 | MCI6792107.1 | -
rxn10231_c0: isohexadecanoyl-CDPdiacylglycerol-serine O-phosphatidyltransferase | L-Serine + CDP-1,2-diisohexadecanoylglycerol => Diisohexadecanoylphosphatidylserine + CMP + 2 H+ | cytosol | 2.7.8.8 | MCI6792904.1 | -
rxn10237_c0: isohexadecanoyl-phosphatidylserine decarboxylase | 2 H+ + Diisohexadecanoylphosphatidylserine => Diisohexadecanoylphosphatidylethanolamine + CO2 | cytosol | 4.1.1.65 | MCI6792903.1 | -
rxn08308_c0: CDP-diacylglycerol synthetase (n-C14:1) | 1,2-ditetradec-7-enoyl-sn-glycerol 3-phosphate + CTP => CDP-1,2-ditetradec-7-enoylglycerol + PPi + H+ | cytosol | 2.7.7.41 | MCI6792107.1 | -
rxn09207_c0: Phosphatidylserine syntase (n-C14:1) | L-Serine + CDP-1,2-ditetradec-7-enoylglycerol => CMP + 2 H+ + phosphatidylserine ditetradec-7-enoyl | cytosol | 2.7.8.8 | MCI6792904.1 | -
rxn09199_c0: Phosphatidylserine decarboxylase (n-C14:1) | phosphatidylserine ditetradec-7-enoyl + 2 H+ => phosphatidylethanolamine ditetradec-7-enoyl + CO2 | cytosol | 4.1.1.65 | MCI6792903.1 | -
rxn05386_c0: 5-methyl-3-hydroxy-hexanoyl-ACP hydro-lyase | 5-methyl-3-hydroxy-hexanoyl-ACP <=> 5-methyl-trans-hex-2-enoyl-ACP + H2O | cytosol | 4.2.1.0 | MCI6791898.1 | -
rxn05390_c0: 7-methyl-3-hydroxy-octanoyl-ACP hydro-lyase | 7-methyl-3-hydroxy-octanoyl-ACP <=> 7-methyl-trans-oct-2-enoyl-ACP + H2O | cytosol | 4.2.1.0 | MCI6791898.1 | -
rxn03264_c0: ATP:L-selenomethione S-adenosyltransferase | Selenomethionine + H2O + ATP => Se-Adenosylselenomethionine + Phosphate + PPi + H+ | cytosol | 2.5.1.6 | MCI6792077.1 | -
rxn10060_c0: NAD kinase (dTTP) | TTP + NAD => dTDP + NADP + H+ | cytosol | 2.7.1.23 | MCI6792625.1 | -
rxn10307_c0: palmitoyl-lipoteichoic acid synthesis (n=24), linked, N-acetylglucosamine substituted | Palmitoyllipoteichoic acid (n=24), linked, unsubstituted + 24 UDP-N-acetylglucosamine <=> Palmitoyllipoteichoic acid (n=24), linked, N-acetyl-D-glucosamine + 24 UDP | cytosol | 2.7.8.- | MCI6791771.1 | -
rxn12638_c0: methionyl aminopeptidase | gly-pro-L + H2O => Glycine + L-Proline | cytosol | - | MCI6792788.1 or MCI6792633.1 | -
rxn05248_c0: FACOAL150(anteiso) | fa4 + ATP + CoA => fa4coa + PPi + AMP | cytosol | 6.2.1.3 | MCI6792828.1 | -
rxn10222_c0: isotetradecanoyl-phosphatidate cytidylyltransferase | 1,2-diisotetradecanoyl-sn-glycerol 3-phosphate + CTP => PPi + H+ + CDP-1,2-diisotetradecanoylglycerol | cytosol | 2.7.7.41 | MCI6792107.1 | -
rxn10228_c0: isotetradecanoyl-CDPdiacylglycerol-serine O-phosphatidyltransferase | CDP-1,2-diisotetradecanoylglycerol + L-Serine => Diisotetradecanoylphosphatidylserine + CMP + 2 H+ | cytosol | 2.7.8.8 | MCI6792904.1 | -
rxn10234_c0: isotetradecanoyl-phosphatidylserine decarboxylase | 2 H+ + Diisotetradecanoylphosphatidylserine => Diisotetradecanoylphosphatidylethanolamine + CO2 | cytosol | 4.1.1.65 | MCI6792903.1 | -
rxn08792_c0: lactate oxidation | L-Lactate + Ubiquinone-8 => Ubiquinol-8 + Pyruvate | cytosol | 1.1.2.3 | MCI6792722.1 | -
rxn05938_c0: pyruvate ferredoxin oxidoreductase | Reducedferredoxin + CO2 + Acetyl-CoA + H+ <=> Oxidizedferredoxin + CoA + Pyruvate | cytosol | 1.2.7.1 | MCI6792370.1 | -
rxn10314_c0: anteisopentadecanoyl-lipoteichoic acid synthesis (n=24), linked, N-acetylglucosamine substituted | Anteisopentadecanoyllipoteichoic acid (n=24), linked, unsubstituted + 24 UDP-N-acetylglucosamine <=> Anteisopentadecanoyllipoteichoic acid (n=24), linked, N-acetyl-D-glucosamine + 24 UDP | cytosol | 2.7.8.- | MCI6791771.1 | -
rxn05398_c0: 11-methyl-3-hydroxy-dodecanoyl-ACP hydro-lyase | 11-methyl-3-hydroxy-dodecanoyl-ACP <=> 11-methyl-trans-dodec-2-enoyl-ACP + H2O | cytosol | 4.2.1.0 | MCI6791898.1 | -
rxn09562_c0: guanylate kinase (GMP:dATP) | H+ + dATP + GMP <=> GDP + dADP | cytosol | - | MCI6791966.1 | -
rxn13784_c0: RNA transcription | => RNA transcription | cytosol | - | (MCI6792526.1 or MCI6792967.1 or MCI6792966.1) and MCI6792664.1 and MCI6791720.1 and (MCI6792705.1 or MCI6792186.1) and MCI6792783.1 and (MCI6792526.1 or MCI6792967.1 or MCI6792966.1) and MCI6793022.1 | -
rxn07976_c0: 3-hydroxyacyl-[acyl-carrier-protein] dehydratase (n-C12:1) | (R)-3-hydroxy-cis-dodec-5-enoyl-[acyl-carrier protein] <=> trans-3-cis-5-dodecenoyl-[acyl-carrier protein] + H2O | cytosol | 4.2.1.61 | MCI6791898.1 | -
rxn08893_c0: murein D,D-carboxypeptidase (murein5p4p) (periplasm) | two linked disacharide pentapeptide and tetrapeptide murein units (uncrosslinked, middle of chain) + H2O <=> D-Alanine + two linked disacharide tetrapeptide murein units (uncrosslinked, middle of chain) | cytosol | 3.4.16.4 | MCI6792218.1 or MCI6792975.1 | -
rxn08890_c0: murein D,D-carboxypeptidase (murein5px4p) (periplasm) | two disacharide linked murein units, pentapeptide crosslinked tetrapeptide (A2pm->D-ala) (middle of chain) + H2O <=> D-Alanine + two disacharide linked murein units, tetrapeptide corsslinked tetrapeptide (A2pm->D-ala) (middle of chain) | cytosol | 3.4.16.4 | MCI6792218.1 or MCI6792975.1 | -
rxn08895_c0: murein D,D-endopeptidase (murein4px4p) (periplasm) | two disacharide linked murein units, tetrapeptide corsslinked tetrapeptide (A2pm->D-ala) (middle of chain) + H2O <=> two linked disacharide tetrapeptide murein units (uncrosslinked, middle of chain) | cytosol | - | MCI6792218.1 or MCI6792975.1 | -
rxn08306_c0: CDP-diacylglycerol synthetase (n-C12:0) | 1,2-didodecanoyl-sn-glycerol 3-phosphate + CTP => CDP-1,2-didodecanoylglycerol + PPi + H+ | cytosol | 2.7.7.41 | MCI6792107.1 | -
rxn09205_c0: Phosphatidylserine syntase (n-C12:0) | L-Serine + CDP-1,2-didodecanoylglycerol => CMP + 2 H+ + phosphatidylserine didodecanoyl | cytosol | 2.7.8.8 | MCI6792904.1 | -
rxn09197_c0: Phosphatidylserine decarboxylase (n-C12:0) | phosphatidylserine didodecanoyl + 2 H+ => phosphatidylethanolamine didodecanoyl + CO2 | cytosol | 4.1.1.65 | MCI6792903.1 | -
rxn05381_c0: 14-methyl-3-hydroxy-hexa-decanoyl-ACP hydro-lyase | 14-methyl-3-hydroxy-hexa-decanoyl-ACP <=> 14-methyl-trans-hexa-dec-2-enoyl-ACP + H2O | cytosol | 4.2.1.0 | MCI6791898.1 | -
rxn05735_c0: aldehyde dehydrogenase (aminoacetaldehyde, NAD) | Aminoacetaldehyde + H2O + NAD => NADH + Glycine + 2 H+ | cytosol | - | MCI6791749.1 | -
rxn12643_c0: aminopeptidase | Ala-Leu + H2O => L-Alanine + L-Leucine | cytosol | 3.4.13.18 | MCI6792788.1 or MCI6792633.1 | -
rxn05406_c0: 15-methyl-3-hydroxy-hexa-decanoyl-ACP hydro-lyase | 15-methyl-3-hydroxy-hexa-decanoyl-ACP <=> 15-methyl-trans-hexa-dec-2-enoyl-ACP + H2O | cytosol | 4.2.1.0 | MCI6791898.1 | -
rxn05251_c0: FACOAL170(anteiso) | fa12 + ATP + CoA => fa12coa + PPi + AMP | cytosol | 6.2.1.3 | MCI6792828.1 | -
rxn13782_c0: Protein biosynthesis | => Protein biosynthesis | cytosol | - | MCI6792870.1 or MCI6792265.1 or MCI6792873.1 or (MCI6792882.1 and MCI6792284.1 and MCI6792504.1 and MCI6791853.1 and MCI6792249.1 and MCI6792145.1 and MCI6792872.1 and MCI6792807.1 and MCI6792622.1 and MCI6792792.1 and MCI6792794.1 and MCI6791805.1 and MCI6792797.1 and MCI6791910.1 and MCI6791745.1 and MCI6792785.1 and MCI6793079.1 and MCI6792883.1 and MCI6792803.1 and MCI6792996.1 and MCI6791909.1 and MCI6792806.1 and MCI6792811.1 and MCI6792843.1 and MCI6793080.1 and MCI6792810.1 and MCI6792565.1 and MCI6792200.1 and MCI6792428.1 and MCI6792800.1 and MCI6792842.1 and MCI6792663.1 and (MCI6792274.1 or MCI6791989.1) and MCI6791592.1 and MCI6792808.1 and MCI6792844.1 and MCI6792798.1 and MCI6792465.1 and MCI6792791.1 and MCI6792855.1 and MCI6792809.1 and MCI6793058.1 and MCI6792867.1 and MCI6791841.1 and MCI6792804.1 and MCI6791778.1 and MCI6792801.1 and MCI6791645.1 and MCI6792871.1 and MCI6792795.1 and MCI6791852.1 and MCI6792796.1 and MCI6792247.1 and MCI6792786.1 and MCI6792263.1 and MCI6792340.1 and MCI6793054.1 and MCI6792793.1 and MCI6792782.1 and MCI6792981.1 and MCI6791798.1 and MCI6792093.1 and MCI6792264.1 and MCI6792341.1 and MCI6792784.1 and MCI6792805.1 and MCI6792898.1 and MCI6792802.1 and MCI6792624.1 and MCI6792799.1) | -
rxn09176_c0: polyphosphate kinase | ATP + Phosphate <=> ADP + PPi | cytosol | 2.7.4.1 | MCI6792937.1 or MCI6791801.1 | -
rxn05734_c0: aldehyde dehydrogenase (glyoxylate, NAD) | Glyoxalate + H2O + NAD <=> Oxalate + NADH + 2 H+ | cytosol | - | MCI6791749.1 | -
rxn08310_c0: CDP-diacylglycerol synthetase (n-C16:1) | 1,2-dihexadec-9-enoyl-sn-glycerol 3-phosphate + CTP => PPi + H+ + CDP-1,2-dihexadec-9-enoylglycerol | cytosol | 2.7.7.41 | MCI6792107.1 | -
rxn09209_c0: Phosphatidylserine syntase (n-C16:1) | CDP-1,2-dihexadec-9-enoylglycerol + L-Serine => phosphatidylserine dihexadec-9-enoyl + CMP + 2 H+ | cytosol | 2.7.8.8 | MCI6792904.1 | -
rxn09201_c0: Phosphatidylserine decarboxylase (n-C16:1) | 2 H+ + phosphatidylserine dihexadec-9-enoyl => phosphatidylethanolamine dihexadec-9enoyl + CO2 | cytosol | 4.1.1.65 | MCI6792903.1 | -
rxn10224_c0: anteisopentadecanoyl-phosphatidate cytidylyltransferase | 1,2-dianteisopentadecanoyl-sn-glycerol 3-phosphate + CTP => PPi + H+ + CDP-1,2-dianteisopentadecanoylglycerol | cytosol | 2.7.7.41 | MCI6792107.1 | -
rxn10230_c0: anteisopentadecanoyl-CDPdiacylglycerol-serine O-phosphatidyltransferase | CDP-1,2-dianteisopentadecanoylglycerol + L-Serine => Dianteisopentadecanoylphosphatidylserine + CMP + 2 H+ | cytosol | 2.7.8.8 | MCI6792904.1 | -
rxn10236_c0: anteisopentadecanoyl-phosphatidylserine decarboxylase | 2 H+ + Dianteisopentadecanoylphosphatidylserine => Dianteisopentadecanoylphosphatidylethanolamine + CO2 | cytosol | 4.1.1.65 | MCI6792903.1 | -
rxn08073_c0: N-Acetyl-D-glucosamine(anhydrous)N-Acetylmuramyl-tripeptide amidase | N-Acetyl-D-glucosamine(anhydrous)N-Acetylmuramyl-tripeptide + H2O <=> L-alanine-D-glutamate-meso-2,6-diaminoheptanedioate + N-Acetyl-D-glucosamine(anhydrous)N-Acetylmuramic acid | cytosol | - | MCI6791846.1 | -
rxn08123_c0: anhydrous-N-Acetylmuramyl-tripeptide amidase | 1,6-anhydrous-N-Acetylmuramyl-tripeptide + H2O <=> 1,6-anhydrous-N-Acetylmuramate + L-alanine-D-glutamate-meso-2,6-diaminoheptanedioate | cytosol | - | MCI6791846.1 | -
rxn08124_c0: anhydrous-N-Acetylmuramyl-tetrapeptide amidase | 1,6-anhydrous-N-Acetylmuramyl-tetrapeptide + H2O <=> L-alanine-D-glutamate-meso-2,6-diaminoheptanedioate-D-alanine + 1,6-anhydrous-N-Acetylmuramate | cytosol | - | MCI6791846.1 | -
rxn08076_c0: N-Acetyl-D-glucosamine(anhydrous)N-Acetylmuramyl-tetrapeptide amidase | N-Acetyl-D-glucosamine(anhydrous)N-Acetylmuramyl-tetrapeptide + H2O <=> L-alanine-D-glutamate-meso-2,6-diaminoheptanedioate-D-alanine + N-Acetyl-D-glucosamine(anhydrous)N-Acetylmuramic acid | cytosol | - | MCI6791846.1 | -
rxn00066_c0: NADH:hydrogen-peroxide oxidoreductase | H2O2 + NADH + H+ => 2 H2O + NAD | cytosol | 1.11.1.1 | MCI6793057.1 or MCI6793056.1 | -
rxn09450_c0: fatty-acid--CoA ligase (hexadecenoate), peroxisomal | ATP + CoA + hexadecenoate => Hexadecenoyl-CoA + PPi + AMP | cytosol | - | MCI6792828.1 | -
rxn01103_c0: 3-Phospho-D-glyceroyl phosphate phosphohydrolase | H2O + 1,3-Bisphospho-D-glycerate => Phosphate + H+ + 3-Phosphoglycerate | cytosol | 3.6.1.7 | MCI6792894.1 | -
rxn00547_c0: ATP:D-fructose 6-phosphotransferase | D-Fructose + ATP => ADP + H+ + D-fructose-6-phosphate | cytosol | 2.7.1.1, 2.7.1.4 | MCI6792471.1 | -
rxn00558_c0: D-glucose-6-phosphate aldose-ketose-isomerase | D-glucose-6-phosphate <=> D-fructose-6-phosphate | cytosol | 5.3.1.9 | MCI6792171.1 | -
rxn08089_c0: 1-octadec-7-enoyl-sn-glycerol 3-phosphate O-acyltransferase (n-C18:1) | Octadecenoyl-ACP + 1-octadec-11-enoyl-sn-glycerol 3-phosphate + H+ => 1,2-dioctadec-11-enoyl-sn-glycerol 3-phosphate + ACP | cytosol | 2.3.1.51 | MCI6791863.1 | -
rxn08312_c0: CDP-diacylglycerol synthetase (n-C18:1) | CTP + 1,2-dioctadec-11-enoyl-sn-glycerol 3-phosphate => CDP-1,2-dioctadec-11-enoylglycerol + PPi + H+ | cytosol | 2.7.7.41 | MCI6792107.1 | -
rxn09211_c0: Phosphatidylserine syntase (n-C18:1) | L-Serine + CDP-1,2-dioctadec-11-enoylglycerol => phosphatidylserine dioctadec-11-enoyl + CMP + 2 H+ | cytosol | 2.7.8.8 | MCI6792904.1 | -
rxn09203_c0: Phosphatidylserine decarboxylase (n-C18:1) | 2 H+ + phosphatidylserine dioctadec-11-enoyl => phosphatidylethanolamine dioctadec-11-enoyl + CO2 | cytosol | 4.1.1.65 | MCI6792903.1 | -
rxn10221_c0: anteisoheptadecanoyl-phosphatidate cytidylyltransferase | 1,2-dianteisoheptadecanoyl-sn-glycerol 3-phosphate + CTP => PPi + H+ + CDP-1,2-dianteisoheptadecanoylglycerol | cytosol | 2.7.7.41 | MCI6792107.1 | -
rxn10227_c0: anteisoheptadecanoyl-CDPdiacylglycerol-serine O-phosphatidyltransferase | CDP-1,2-dianteisoheptadecanoylglycerol + L-Serine => Dianteisoheptadecanoylphosphatidylserine + CMP + 2 H+ | cytosol | 2.7.8.8 | MCI6792904.1 | -
rxn10233_c0: anteisoheptadecanoyl-phosphatidylserine decarboxylase | 2 H+ + Dianteisoheptadecanoylphosphatidylserine => Dianteisoheptadecanoylphosphatidylethanolamine + CO2 | cytosol | 4.1.1.65 | MCI6792903.1 | -
rxn07979_c0: 3-hydroxyacyl-[acyl-carrier-protein] dehydratase (n-C18:0) | R-3-Hydroxyoctadecanoyl-acyl-carrierprotein- <=> trans-octadec-2-enoyl-[acyl-carrier protein] + H2O | cytosol | 4.2.1.61 | MCI6791898.1 | -
rxn05373_c0: 10-methyl-3-hydroxy-dodecanoyl-ACP hydro-lyase | 10-methyl-3-hydroxy-dodecanoyl-ACP <=> 10-methyl-trans-dodec-2-enoyl-ACP + H2O | cytosol | 4.2.1.0 | MCI6791898.1 | -
rxn05460_c0: 3-Oxooctodecanoyl-ACP:malonyl-[acyl-carrier-protein] C-acyltransferase (decarboxylating) | hexadecanoyl-acp + Malonyl-acyl-carrierprotein- => CO2 + ACP + 3-Oxooctodecanoyl-ACP | cytosol | 2.3.1.0 | MCI6791719.1 | -
rxn05461_c0: 3-Hydroxyoctodecanoyl-ACP:NADP+ oxidoreductase | 3-Oxooctodecanoyl-ACP + NADPH + H+ <=> 3-Hydroxyoctodecanoyl-ACP + NADP | cytosol | 1.1.1.0 | MCI6791717.1 | -
rxn05462_c0: trans-Octodec-2-enoyl-ACP hydro-lyase | 3-Hydroxyoctodecanoyl-ACP <=> trans-Octodec-2-enoyl-ACP + H2O | cytosol | 4.2.1.0 | MCI6791898.1 | -
rxn10313_c0: isopentadecanoyl-lipoteichoic acid synthesis (n=24), linked, N-acetylglucosamine substituted | Isopentadecanoyllipoteichoic acid (n=24), linked, unsubstituted + 24 UDP-N-acetylglucosamine <=> Isopentadecanoyllipoteichoic acid (n=24), linked, N-acetyl-D-glucosamine + 24 UDP | cytosol | 2.7.8.- | MCI6791771.1 | -
rxn08793_c0: L-Lactate dehydrogenase (menaquinone) | Menaquinone 8 + L-Lactate => Menaquinol 8 + Pyruvate | cytosol | 1.1.2.3 | MCI6792722.1 | -
rxn05247_c0: FACOAL140(ISO) | fa1 + ATP + CoA => fa1coa + PPi + AMP | cytosol | 6.2.1.3 | MCI6792828.1 | -
rxn08309_c0: CDP-diacylglycerol synthetase (n-C16:0) | 1,2-dihexadecanoyl-sn-glycerol 3-phosphate + CTP => CDP-1,2-dihexadecanoylglycerol + PPi + H+ | cytosol | 2.7.7.41 | MCI6792107.1 | -
rxn09208_c0: Phosphatidylserine syntase (n-C16:0) | L-Serine + CDP-1,2-dihexadecanoylglycerol => CMP + 2 H+ + phosphatidylserine dihexadecanoyl | cytosol | 2.7.8.8 | MCI6792904.1 | -
rxn09200_c0: Phosphatidylserine decarboxylase (n-C16:0) | phosphatidylserine dihexadecanoyl + 2 H+ => phosphatidylethanolamine dihexadecanoyl + CO2 | cytosol | 4.1.1.65 | MCI6792903.1 | -
rxn00743_c0: Glycerone phosphate phosphohydrolase (alkaline optimum) | H2O + Glycerone-phosphate => Phosphate + Glycerone | cytosol | 3.1.3.1, 3.1.3.2 | MCI6792208.1 | -
rxn05252_c0: FACOAL170(ISO) | fa11 + ATP + CoA => fa11coa + PPi + AMP | cytosol | 6.2.1.3 | MCI6792828.1 | -
rxn05361_c0: 4-methyl-3-hydroxy-hexanoyl-ACP hydro-lyase | 4-methyl-3-hydroxy-hexanoyl-ACP <=> 4-methyl-trans-hex-2-enoyl-ACP + H2O | cytosol | 4.2.1.0 | MCI6791898.1 | -
rxn10309_c0: stearoyl-lipoteichoic acid synthesis (n=24), linked, N-acetylglucosamine substituted | Stearoyllipoteichoic acid (n=24), linked, unsubstituted + 24 UDP-N-acetylglucosamine <=> Stearoyllipoteichoic acid (n=24), linked, N-acetyl-D-glucosamine + 24 UDP | cytosol | 2.7.8.- | MCI6791771.1 | -
rxn05249_c0: FACOAL150(ISO) | fa3 + ATP + CoA => fa3coa + PPi + AMP | cytosol | 6.2.1.3 | MCI6792828.1 | -
rxn10223_c0: isopentadecanoyl-phosphatidate cytidylyltransferase | 1,2-diisopentadecanoyl-sn-glycerol 3-phosphate + CTP => PPi + H+ + CDP-1,2-diisopentadecanoylglycerol | cytosol | 2.7.7.41 | MCI6792107.1 | -
rxn10229_c0: isopentadecanoyl-CDPdiacylglycerol-serine O-phosphatidyltransferase | CDP-1,2-diisopentadecanoylglycerol + L-Serine => CMP + 2 H+ + Diisopentadecanoylphosphatidylserine | cytosol | 2.7.8.8 | MCI6792904.1 | -
rxn10235_c0: isopentadecanoyl-phosphatidylserine decarboxylase | Diisopentadecanoylphosphatidylserine + 2 H+ => Diisopentadecanoylphosphatidylethanolamine + CO2 | cytosol | 4.1.1.65 | MCI6792903.1 | -
rxn10315_c0: isohexadecanoyl-lipoteichoic acid synthesis (n=24), linked, N-acetylglucosamine substituted | Isohexadecanoyllipoteichoic acid (n=24), linked, unsubstituted + 24 UDP-N-acetylglucosamine <=> Isohexadecanoyllipoteichoic acid (n=24), linked, N-acetyl-D-glucosamine + 24 UDP | cytosol | 2.7.8.- | MCI6791771.1 | -
rxn08898_c0: murein D,D-endopeptidase (murein4px4px4p) (periplasm) | three disacharide linked murein units (tetrapeptide crosslinked tetrapeptide (A2pm->D-ala) & tetrapeptide corsslinked tetrapeptide (A2pm->D-ala)) (middle of chain) + H2O <=> three disacharide linked murein units (tetrapeptide crosslinked tetrapeptide (A2pm->D-ala), one uncrosslinked tetrapaptide) (middle of chain) | cytosol | - | MCI6792218.1 or MCI6792975.1 | -
rxn08549_c0: glycerol-3-phosphate acyltransferase (C16:0) | Palmitoyl-ACP + 2 H+ + Glycerol-3-phosphate => 1-hexadecanoyl-sn-glycerol 3-phosphate + ACP | cytosol | 2.3.1.15 | MCI6791718.1 | -
rxn07977_c0: 3-hydroxyacyl-[acyl-carrier-protein] dehydratase (n-C14:1) | (R)-3-hydroxy-cis-myristol-7-eoyl-[acyl-carrier protein] <=> trans-3-cis-7-myristoleoyl-[acyl-carrier protein] + H2O | cytosol | 4.2.1.61 | MCI6791898.1 | -
rxn00231_c0: Acetamide amidohydrolase | Acetamide + H2O => NH3 + Acetate | cytosol | 3.5.1.4 | MCI6792123.1 or MCI6791676.1 | -
rxn10308_c0: myristoyl-lipoteichoic acid synthesis (n=24), linked, N-acetylglucosamine substituted | Myristoyllipoteichoic acid (n=24), linked, unsubstituted + 24 UDP-N-acetylglucosamine <=> Myristoyllipoteichoic acid (n=24), linked, N-acetyl-D-glucosamine + 24 UDP | cytosol | 2.7.8.- | MCI6791771.1 | -
rxn08131_c0: 4-amino-2-methyl-5-phosphomethylpyrimidine synthetase | H2O + NAD + AIR <=> NADH + 2 Formate + 4 H+ + 4-Amino-5-phosphomethyl-2-methylpyrimidine | cytosol | - | MCI6791997.1 | -
rxn04046_c0: Cobalt-precorrin-2 C(20)-methyltransferase | S-Adenosyl-L-methionine + 2 H+ + Cobalt-precorrin 2 <=> S-Adenosyl-homocysteine + Cobalt-precorrin 3 | cytosol | 2.1.1.151 | MCI6792924.1 | -
rxn10220_c0: isoheptadecanoyl-phosphatidate cytidylyltransferase | 1,2-diisoheptadecanoyl-sn-glycerol 3-phosphate + CTP => PPi + H+ + CDP-1,2-diisoheptadecanoylglycerol | cytosol | 2.7.7.41 | MCI6792107.1 | -
rxn10226_c0: isoheptadecanoyl-CDPdiacylglycerol-serine O-phosphatidyltransferase | CDP-1,2-diisoheptadecanoylglycerol + L-Serine => Diisoheptadecanoylphosphatidylserine + CMP + 2 H+ | cytosol | 2.7.8.8 | MCI6792904.1 | -
rxn10232_c0: isoheptadecanoyl-phosphatidylserine decarboxylase | 2 H+ + Diisoheptadecanoylphosphatidylserine => Diisoheptadecanoylphosphatidylethanolamine + CO2 | cytosol | 4.1.1.65 | MCI6792903.1 | -
rxn10312_c0: isotetradecanoyl-lipoteichoic acid synthesis (n=24), linked, N-acetylglucosamine substituted | Isotetradecanoyllipoteichoic acid (n=24), linked, unsubstituted + 24 UDP-N-acetylglucosamine <=> Isotetradecanoyllipoteichoic acid (n=24), linked, N-acetyl-D-glucosamine + 24 UDP | cytosol | 2.7.8.- | MCI6791771.1 | -
rxn00104_c0: polyphosphate kinase | ATP + PPi + H+ <=> ADP + Triphosphate | cytosol | 2.7.4.1 | MCI6792937.1 or MCI6791801.1 | -
rxn10052_c0: adenylate kinase (Inorganic triphosphate) | AMP + Triphosphate <=> ADP + PPi | cytosol | - | MCI6792789.1 | -
rxn42230_c0 | Reduced-Flavoproteins + 2 Cbi(II) + 2 ATP <=> Oxidized-Flavoproteins + 3 H+ + 2 Triphosphate + 2 Adenosyl cobinamide | cytosol | 2.5.1.17 | MCI6792931.1 or MCI6792922.1 or MCI6792546.1 | -
rxn09448_c0: fatty-acid--CoA ligase (octadecenoate) | octadecenoate + ATP + CoA => Octadecenoyl-CoA + PPi + AMP | cytosol | - | MCI6792828.1 | -
rxn09014_c0: Nucleoside triphosphate pyrophosphorylase (dttp) | H2O + TTP => PPi + 2 H+ + dTMP | cytosol | 3.6.1.- | MCI6791911.1 | -
rxn04132_c0: rxn04132 | 5-Hydroxyisourate + H2O => CO2 + H+ + (R)-Allantoin | cytosol | - | - | -
rxn04133_c0: rxn04133 | H2O + 5-Hydroxyisourate => Allantoin + CO2 + H+ | cytosol | - | - | -
rxn23589_c0: RXN-13329 | NH3 + Glyoxalate => Iminoglycine + H2O | cytosol | - | - | -
rxn12008_c0: rxn12008 | all-trans-Heptaprenyl diphosphate + Isopentenyldiphosphate => Farnesylfarnesylgeraniol + PPi + H+ | cytosol | 2.5.1.- | - | -
rxn02898_c0: O-Succinylbenzoyl-CoA 1,4-dihydroxy-2-naphthoate-lyase | Succinylbenzoyl-CoA => CoA + 1-4-Dihydroxy-2-naphthoate | cytosol | 4.1.3.36 | - | -
rxn10484_c0: diaminopimelate dehydrogenase | NADPH + NH3 + 2 H+ + tetrahydrodipicolinate => NADP + meso-2,6-Diaminopimelate | cytosol | - | - | -
rxn08708_c0: LPS heptose kinase I (LPS core synthesis) | heptosyl-heptosyl-kdo2-lipidA + ATP => phospho-heptosyl-heptosyl-kdo2-lipidA + ADP + 4 H+ | cytosol | - | - | -
rxn08712_c0: heptosyltransferase III (LPS core synthesis) | ADP-L-glycero-D-manno-heptose + phospho-heptosyl-heptosyl-kdo2-lipidA => ADP + heptosyl-phospho-heptosyl-heptosyl-kdo2-lipidA | cytosol | - | - | -
rxn08709_c0: LPS heptose kinase II (LPS core synthesis) | heptosyl-phospho-heptosyl-heptosyl-kdo2-lipidA + ATP => phospho-heptosyl-phospho-heptosyl-heptosyl-kdo2-lipidA + ADP + H+ | cytosol | - | - | -
rxn08954_c0: 3-deoxy-D-manno-octulosonic acid transferase III (LPS core biosynthesis) | CMP-KDO + phospho-heptosyl-phospho-heptosyl-heptosyl-kdo2-lipidA => CMP + H+ + kdo-phospho-heptosyl-phospho-heptosyl-heptosyl-kdo2-lipidA | cytosol | - | - | -
rxn09225_c0: rhamnosyltransferase I (LPS core biosynthesis) | dTDP-rhamnose + kdo-phospho-heptosyl-phospho-heptosyl-heptosyl-kdo2-lipidA + 4 H+ => inner core oligosaccharide lipid A + dTDP | cytosol | - | - | -
rxn08618_c0: glucosyltransferase I (LPS core synthesis) | UDP-glucose + inner core oligosaccharide lipid A => UDP + 4 H+ + glucosyl-inner core oligosaccharide lipid A | cytosol | - | - | -
rxn08583_c0: galactosyltransferase I (LPS core synthesis) | glucosyl-inner core oligosaccharide lipid A + UDP-glucose => galactosyl-glucosyl-inner core oligosaccharide lipid A + UDP | cytosol | - | - | -
rxn08619_c0: glucosyltransferase II (LPS core synthesis) | UDP-glucose + galactosyl-glucosyl-inner core oligosaccharide lipid A => UDP + glucosyl-galactosyl-glucosyl-inner core oligosaccharide lipid A | cytosol | - | - | -
rxn08620_c0: glucosyltransferase III (LPS core synthesis) | glucosyl-galactosyl-glucosyl-inner core oligosaccharide lipid A + UDP-glucose => UDP + glucosyl-glucosyl-galactosyl-glucosyl-inner core oligosaccharide lipid A | cytosol | - | - | -
rxn08713_c0: heptosyltransferase IV (LPS core synthesis) | glucosyl-glucosyl-galactosyl-glucosyl-inner core oligosaccharide lipid A + ADP-L-glycero-D-manno-heptose => ADP + core oligosaccharide lipid A | cytosol | - | - | -
rxn13647_c0: nitrite Reductase (Ubiquinole-8, periplasm) | Nitrite + 2 H+ + 3 Ubiquinol-8 => 2 H2O + NH3 + 3 Ubiquinone-8 | cytosol | - | - | -
rxn08528_c0: fumarate reductase | Fumarate + 2-Demethylmenaquinol 8 => Succinate + 2-Demethylmenaquinone 8 | cytosol | 1.3.99.1 | - | -
rxn08299_c0: diacylglycerol kinase (n-C18:0) | 1,2-Diacyl-sn-glycerol dioctadecanoyl + ATP => ADP + 1,2-dioctadecanoyl-sn-glycerol 3-phosphate | cytosol | 2.7.1.107 | - | -
rxn08311_c0: CDP-diacylglycerol synthetase (n-C18:0) | 1,2-dioctadecanoyl-sn-glycerol 3-phosphate + CTP => CDP-1,2-dioctadecanoylglycerol + PPi + H+ | cytosol | 2.7.7.41 | MCI6792107.1 | -
rxn09210_c0: Phosphatidylserine syntase (n-C18:0) | L-Serine + CDP-1,2-dioctadecanoylglycerol => CMP + 2 H+ + phosphatidylserine dioctadecanoyl | cytosol | 2.7.8.8 | MCI6792904.1 | -
rxn09202_c0: Phosphatidylserine decarboxylase (n-C18:0) | phosphatidylserine dioctadecanoyl + 2 H+ => phosphatidylethanolamine dioctadecanoyl + CO2 | cytosol | 4.1.1.65 | MCI6792903.1 | -
rxn09113_c0: Phosphatidylglycerol synthase (n-C18:0) | Glycerol-3-phosphate + CDP-1,2-dioctadecanoylglycerol => CMP + Phosphatidylglycerophosphate dioctadecanoyl | cytosol | 2.7.8.5 | - | -
rxn09106_c0: phosphatidylglycerol phosphate phosphatase (n-C18:0) | Phosphatidylglycerophosphate dioctadecanoyl + H2O => Phosphate + H+ + Phosphatidylglycerol dioctadecanoyl | cytosol | 3.1.3.27 | - | -
rxn10336_c0: stearoyl-cardiolipin synthase | 2 Phosphatidylglycerol dioctadecanoyl => Glycerol + Stearoylcardiolipin (B. subtilis) | cytosol | - | - | -
rxn00137_c0: Adenosine 3',5'-bisphosphate 3'-phosphohydrolase | Adenosine 3-5-bisphosphate + H2O => Phosphate + AMP | cytosol | 3.1.3.7 | - | -
rxn05740_c0: 1,4-alpha-glucan-branching enzyme | Phosphate + Glycogen => Glucose-1-phosphate + glycogen(n-1) | cytosol | - | - | -
rxn00399_c0: L-Arginine,NADPH:oxygen oxidoreductase (nitric-oxide-forming) | NADPH + 3 O2 + 2 L-Arginine => 2 H2O + NADP + H+ + 2 Citrulline + 2 NO | cytosol | 1.14.13.39 | - | -
rxn03990_c0: nitric oxide, NAD(P)H2:oxygen oxidoreductase | 2 NO + NADH + 2 O2 => 2 Nitrate + NAD + H+ | cytosol | 1.14.12.17 | - | -
rxn11279_c0: riboflavin synthase alpha chain | 5-Amino-6--5-phosphoribitylaminouracil + 4--1-D-Ribitylamino-5-aminouracil => Phosphate + 2 6-7-Dimethyl-8--1-D-ribityllumazine | cytosol | - | - | -
rxn12941_c0: 3-oxoacyl-[acyl-carrier-protein] reductase | NADPH + H+ + 3-oxodecanoyl-acp => NADP + 3-hydroxydecanoyl-acp | cytosol | - | - | -
rxn12930_c0: 3-hydroxyacyl-[acyl-carrier-protein] dehydrase | 3-hydroxydecanoyl-acp => H2O + (2E)-Decenoyl-[acp] | cytosol | - | - | -
rxn19346_c0: CYSTATHIONASE-RXN | H2O + (2R)-2-azaniumyl-4-{[(2R)-2-azaniumyl-2-carboxylatoethyl]sulfanyl}butanoate => L-Cysteine + L-Homoserine | cytosol | - | - | -
rxn30917_c0: RXN-7678 | NADP + Chlorophyll b => NADPH + O2 + 7(1)-Hydroxychlorophyll a | cytosol | - | - | -
rxn06672_c0: biotin-carboxyl-carrier-protein:carbon-dioxide ligase (ADP-forming) | H2CO3 + Holo-[carboxylase] + ATP => Carboxybiotin-carboxyl-carrier protein + ADP + Phosphate + H+ | cytosol | 6.3.4.14 | MCI6792138.1 | -
rxn06673_c0: Acetyl-CoA:carbon-dioxide ligase (ADP-forming) | Acetyl-CoA + Carboxybiotin-carboxyl-carrier protein => Malonyl-CoA + Holo-[carboxylase] | cytosol | 6.4.1.2 | MCI6792491.1 and MCI6792491.1 | -